A KEGG organism pathway
Organism: Psychrobacillus sp. L3 (Prokaryotes > Bacteria > Bacilli > Psychrobacillus)
The steps and any description are KEGG's general ones. This genome's genes are matched to them by orthology.
Only part of this genome's gene assignments is listed here.

Reactions
  Uracil <=> 5,6-Dihydrouracil. 5,6-Dihydrouracil + NAD+ <=> Uracil + NADH + H+ (R00977, EC 1.3.1.1). Catalysed by dihydropyrimidine dehydrogenase (NAD+) subunit PreA: preA (ACEPXD_12090).
  Thymine <=> (R)-5,6-Dihydrothymine. (R)-5,6-Dihydrothymine + NAD+ <=> Thymine + NADH + H+ (R11026, EC 1.3.1.1). Catalysed by dihydropyrimidine dehydrogenase (NAD+) subunit PreA: preA.
  Orotate + 5-Phospho-alpha-D-ribose 1-diphosphate <=> Orotidine 5'-phosphate. Orotidine 5'-phosphate + Diphosphate <=> Orotate + 5-Phospho-alpha-D-ribose 1-diphosphate (R01870, EC 2.4.2.10). Catalysed by orotate phosphoribosyltransferase: pyrE (ACEPXD_05805).
  dTMP => dTDP. ATP + dTMP <=> ADP + dTDP (R02094, EC 2.7.4.9). Catalysed by dTMP kinase: tmk (ACEPXD_00175).
  UMP <=> UDP. ATP + UMP <=> ADP + UDP (R00158, EC 2.7.4.22). Catalysed by uridylate kinase: pyrH (ACEPXD_06640).
  Uracil => UMP. UMP + Diphosphate <=> Uracil + 5-Phospho-alpha-D-ribose 1-diphosphate (R00966, EC 2.4.2.9). Catalysed by uracil phosphoribosyltransferase: upp (ACEPXD_03400).
  dUMP => dUDP. ATP + dUMP <=> ADP + dUDP (R02098, EC 2.7.4.9). Catalysed by dTMP kinase: tmk.

Name of this pathway: Pyrimidine metabolism - Psychrobacillus sp. L3
KEGG pathway psyl00240
Class: Metabolism > Nucleotide metabolism
